One subsystem of AGORA2 Bifidobacterium breve MCC 0476, a genome-scale metabolic model of Bifidobacterium breve MCC 0476, version 2.01: 19 reactions and 10 genes.

1. (R)-2,3-Dihydroxy-3-methylpentanoate:NADP+ oxidoreductase, EC 1.1.1.86
   (R)-2,3-Dihydroxy-3-methylpentanoate + Nicotinamide adenine dinucleotide phosphate ⇌ (R)-3-Hydroxy-3-methyl-2-oxopentanoate + proton + Nicotinamide adenine dinucleotide phosphate - reduced  (cytosol)
   Genes: BBM0476_RS03525 or BBM0476_RS03530

2. (S)-2-Aceto-2-hydroxybutanoate isomerase, EC 1.1.1.86, 5.4.99.3
   (S)-2-Aceto-2-hydroxybutanoate ⇌ (R)-3-Hydroxy-3-methyl-2-oxopentanoate  (cytosol)
   Genes: BBM0476_RS03525 or BBM0476_RS03530

3. dihydroxy-acid dehydratase (2,3-dihydroxy-3-methylbutanoate), EC 4.2.1.9
   (R)-2,3-Dihydroxy-3-methylbutanoate → 3-methyl-2-oxobutanoate + Water  (cytosol)
   Genes: BBM0476_RS00850

4. 3-methyl-2-oxobutanoate synthase, EC 2.3.3.13, 4.1.3.12
   3-Carboxy-3-hydroxy-4-methylpentanoate + Coenzyme A + proton ⇌ 3-methyl-2-oxobutanoate + Acetyl-CoA + Water  (cytosol)
   Genes: BBM0476_RS03915

5. Valine Transaminase, EC 2.6.1.42, 2.6.1.6
   2-Oxoglutarate + L-valine ⇌ 3-methyl-2-oxobutanoate + L-glutamate  (cytosol)
   Genes: BBM0476_RS04480

6. Isoleucine Transaminase, EC 2.6.1.42
   2-Oxoglutarate + L-isoleucine ⇌ 3-methyl-2-oxopentanoate + L-glutamate  (cytosol)
   Genes: BBM0476_RS04480

7. 2-oxoisovalerate dehydrogenase (acylating; 3-methyl-2-oxopentanoate), EC 1.2.1.25
   3-methyl-2-oxopentanoate + Coenzyme A + Nicotinamide adenine dinucleotide → 2-methylbutanoyl-CoA(4-) + Carbon dioxide + Nicotinamide adenine dinucleotide - reduced  (cytosol)

8. Leucine Transaminase, EC 2.6.1.42, 2.6.1.6, 2.6.1.67
   2-Oxoglutarate + L-leucine ⇌ 4-methyl-2-oxopentanoate + L-glutamate  (cytosol)
   Genes: BBM0476_RS04480

9. 2-oxoisovalerate dehydrogenase (acylating; 4-methyl-2-oxopentaoate), EC 1.2.1.25
   4-methyl-2-oxopentanoate + Coenzyme A + Nicotinamide adenine dinucleotide ⇌ Carbon dioxide + Isovaleryl-CoA + Nicotinamide adenine dinucleotide - reduced  (cytosol)

10. Dihydroxy-acid dehydratase (2,3-dihydroxy-3-methylpentanoate), EC 4.2.1.9
   (R)-2,3-Dihydroxy-3-methylpentanoate → 3-methyl-2-oxopentanoate + Water  (cytosol)
   Genes: BBM0476_RS00850

11. 3-isopropylmalate dehydrogenase (EC 1.1.1.85)
   3-Carboxy-2-hydroxy-4-methylpentanoate + Nicotinamide adenine dinucleotide ⇌ 3-Carboxy-4-methyl-2-oxopentanoate + proton + Nicotinamide adenine dinucleotide - reduced  (cytosol)
   Genes: BBM0476_RS00255

12. 3-isopropylmalate dehydratase, EC 4.2.1.33
   3-Carboxy-2-hydroxy-4-methylpentanoate ⇌ 2-Isopropylmaleate + Water  (cytosol)
   Genes: BBM0476_RS02620 or BBM0476_RS02625 or (BBM0476_RS02625 and BBM0476_RS02620)

13. 2-isopropylmalate hydratase, EC 4.2.1.33
   2-Isopropylmaleate + Water ⇌ 3-Carboxy-3-hydroxy-4-methylpentanoate  (cytosol)
   Genes: BBM0476_RS02620 or BBM0476_RS02625 or (BBM0476_RS02620 and BBM0476_RS02625)

14. ketol-acid reductoisomerase (2,3-dihydroxy-3-methylbutanoate), EC 1.1.1.86
   (R)-2,3-Dihydroxy-3-methylbutanoate + Nicotinamide adenine dinucleotide phosphate ⇌ (S)-2-Acetolactate + proton + Nicotinamide adenine dinucleotide phosphate - reduced  (cytosol)
   Genes: BBM0476_RS03530 or BBM0476_RS03525

15. 2-Acetolactate pyruvate-lyase (carboxylating), EC 2.2.1.6
   (S)-2-Acetolactate + Thiamine diphosphate ⇌ Hydroxy ethyl Thiamin diphosphate + Pyruvate  (cytosol)
   Genes: BBM0476_RS07055 and BBM0476_RS07050

16. (S)-2-Aceto-2-hydroxybutanoate pyruvate-lyase (carboxylating), EC 2.2.1.6
   2-Oxobutanoate + Hydroxy ethyl Thiamin diphosphate ⇌ (S)-2-Aceto-2-hydroxybutanoate + Thiamine diphosphate  (cytosol)
   Genes: BBM0476_RS07055 and BBM0476_RS07050

17. pyruvatethiamin diphosphate acetaldehydetransferase, EC 2.2.1.6
   proton + Pyruvate + Thiamine diphosphate → Carbon dioxide + Hydroxy ethyl Thiamin diphosphate  (cytosol)
   Genes: BBM0476_RS07050 and BBM0476_RS07055

18. (S)-2-Acetolactate isomerase, EC 5.4.99.3, 1.1.1.86
   (S)-2-Acetolactate ⇌ 2-Oxo-3-hydroxyisovalerate  (cytosol)
   Genes: BBM0476_RS03525 or BBM0476_RS03530

19. ketol-acid reductoisomerase (2,3-dihydroxy-3-methylbutanoate), EC 1.1.1.86
   (R)-2,3-Dihydroxy-3-methylbutanoate + Nicotinamide adenine dinucleotide phosphate ⇌ 2-Oxo-3-hydroxyisovalerate + proton + Nicotinamide adenine dinucleotide phosphate - reduced  (cytosol)
   Genes: BBM0476_RS03530 or BBM0476_RS03525

Genes: BBM0476_RS03525, BBM0476_RS03530, BBM0476_RS03915, BBM0476_RS07055, BBM0476_RS07050, BBM0476_RS00850, BBM0476_RS04480, BBM0476_RS00255, BBM0476_RS02620, BBM0476_RS02625

Subsystem: Valine, leucine, and isoleucine metabolism